reduced_model_ZeLa_P6_Bio144 (LewisLabUCSD/iCHO3K): STARCH AND SUCROSE METABOLISM
Organism: an organism or community that the file does not name
7 reactions and 8 genes.

- 3 udpglucose + primed glycogenin (glycogenin-8[1,4-glc]) => 3 H+ + 3 udp c9h11n2o12p2 + glycogen, structure 1 (glycogenin-11[1,4-glc]) in the cytosol. glycogen synthase (ggn -> glygn1), encoded by (Gyg1 and Gys2) or (Gyg1 and Gys1).
- glycogen, structure 1 (glycogenin-11[1,4-glc]) => glycogen, structure 2 (glycogenin-1,6-{7[1,4-glc], 4[1,4-glc]}) in the cytosol. 1,4-alpha-glucan branching enzyme (glygn1 -> glygn2), encoded by Gbe1.
- h2o + maltotriose c18h32o16 => d-glucose + maltose c12h22o11 in the lysosome. Maltodextrin glucosidase (maltotriose), lysosome (EC 3.2.1.20), encoded by Gaa.
- h2o + maltose c12h22o11 => 2 d-glucose in the lysosome. alpha-glucosidase, lysosomal (EC 3.2.1.20), encoded by Gaa.
- h2o + maltopentaose => d-glucose + maltotetraose in the extracellular space. Alpha-Amylase (EC 3.2.1.20, 3.2.1.74), encoded by LOC100766318 or LOC100767001.
- h2o + maltotetraose => maltotriose c18h32o16 + d-glucose in the extracellular space. Alpha-Amylase, encoded by LOC100766318 or LOC100767001.
- h2o + 2 NAD+ + udpglucose => 3 H+ + 2 NADH + udp-d-glucuronate in the cytosol. UDPglucose 6-dehydrogenase (EC 1.1.1.22), encoded by LOC100767827.